Pathway: 2-Oxocarboxylic acid metabolism - Eubacterium eligens
KEGG pathway eel01210
Organism: Eubacterium eligens (Prokaryotes > Bacteria > Clostridia > Lachnospira)
Projected from a reference pathway through KEGG orthologs, so not all of it need apply to this organism.
Class: Pathway map

Valine/isoleucine biosynthesis, pyruvate => valine / 2-oxobutanoate => isoleucine (module M00019, complete in this genome)
(1) Pyruvate => (S)-2-Acetolactate. (S)-2-Acetolactate + CO2 <=> 2 Pyruvate (R00226, EC 2.2.1.6). Catalysed by acetolactate synthase I/II/III large subunit: EUBELI_00763; acetolactate synthase I/III small subunit: EUBELI_01374.
(2) (S)-2-Acetolactate <=> 3-Hydroxy-3-methyl-2-oxobutanoic acid (R05071, EC 1.1.1.86). Catalysed by ketol-acid reductoisomerase: EUBELI_01373.
(3) 3-Hydroxy-3-methyl-2-oxobutanoic acid => (R)-2,3-Dihydroxy-3-methylbutanoate. (R)-2,3-Dihydroxy-3-methylbutanoate + NADP+ <=> 3-Hydroxy-3-methyl-2-oxobutanoic acid + NADPH + H+ (R04440, EC 1.1.1.86). Catalysed by ketol-acid reductoisomerase: EUBELI_01373.
* Alternative to steps 2-3: (S)-2-Acetolactate => (R)-2,3-Dihydroxy-3-methylbutanoate. (R)-2,3-Dihydroxy-3-methylbutanoate + NADP+ <=> (S)-2-Acetolactate + NADPH + H+ (R04439, EC 1.1.1.86). Catalysed by ketol-acid reductoisomerase: EUBELI_01373.
(4) (R)-2,3-Dihydroxy-3-methylbutanoate => 3-Methyl-2-oxobutanoic acid. (R)-2,3-Dihydroxy-3-methylbutanoate <=> 3-Methyl-2-oxobutanoic acid + H2O (R04441, EC 4.2.1.9). Catalysed by dihydroxy-acid dehydratase: EUBELI_00762, EUBELI_20203.
(5) 3-Methyl-2-oxobutanoic acid <=> L-Valine. L-Valine + 2-Oxoglutarate <=> 3-Methyl-2-oxobutanoic acid + L-Glutamate (R01214, EC 2.6.1.42). Catalysed by branched-chain amino acid aminotransferase: EUBELI_01912.
(6) New starting compound: 2-Oxobutanoate => (S)-2-Aceto-2-hydroxybutanoate. Pyruvate + 2-Oxobutanoate <=> (S)-2-Aceto-2-hydroxybutanoate + CO2 (R08648, EC 2.2.1.6). Catalysed by acetolactate synthase I/II/III large subunit: EUBELI_00763; acetolactate synthase I/III small subunit: EUBELI_01374.
(7) (S)-2-Aceto-2-hydroxybutanoate <=> (R)-3-Hydroxy-3-methyl-2-oxopentanoate (R05069, EC 1.1.1.86). Catalysed by ketol-acid reductoisomerase: EUBELI_01373.
(8) (R)-3-Hydroxy-3-methyl-2-oxopentanoate => (R)-2,3-Dihydroxy-3-methylpentanoate. (R)-2,3-Dihydroxy-3-methylpentanoate + NADP+ <=> (R)-3-Hydroxy-3-methyl-2-oxopentanoate + NADPH + H+ (R05068, EC 1.1.1.86). Catalysed by ketol-acid reductoisomerase: EUBELI_01373.
(9) (R)-2,3-Dihydroxy-3-methylpentanoate => (S)-3-Methyl-2-oxopentanoic acid. (R)-2,3-Dihydroxy-3-methylpentanoate <=> (S)-3-Methyl-2-oxopentanoic acid + H2O (R05070, EC 4.2.1.9). Catalysed by dihydroxy-acid dehydratase: EUBELI_00762, EUBELI_20203.
(10) (S)-3-Methyl-2-oxopentanoic acid <=> L-Isoleucine. L-Isoleucine + 2-Oxoglutarate <=> (S)-3-Methyl-2-oxopentanoic acid + L-Glutamate (R02199, EC 2.6.1.42). Catalysed by branched-chain amino acid aminotransferase: EUBELI_01912.

Citrate cycle, first carbon oxidation, oxaloacetate => 2-oxoglutarate (module M00010, complete in this genome)
(1) Oxaloacetate + Acetyl-CoA => Citrate. Citrate + CoA <=> Acetyl-CoA + H2O + Oxaloacetate (R00351, EC 2.3.3.1, 2.3.3.5). Catalysed by citrate synthase: EUBELI_00356, EUBELI_20588, EUBELI_20659.
(2) Citrate => Isocitrate. Citrate <=> cis-Aconitate + H2O (R01325, EC 4.2.1.3). Catalysed by aconitate hydratase: EUBELI_01974. Then: Isocitrate <=> cis-Aconitate + H2O (R01900, EC 4.2.1.3). Catalysed by aconitate hydratase: EUBELI_01974. Alternatively: Citrate <=> Isocitrate (R01324, EC 4.2.1.3). Catalysed by aconitate hydratase: EUBELI_01974.
(3) Isocitrate => 2-Oxoglutarate. Isocitrate + NADP+ <=> Oxalosuccinate + NADPH + H+ (R01899, EC 1.1.1.42). Catalysed by isocitrate dehydrogenase: EUBELI_01275. Then: Oxalosuccinate <=> 2-Oxoglutarate + CO2 (R00268, EC 1.1.1.42). Catalysed by isocitrate dehydrogenase: EUBELI_01275. Alternatively: Isocitrate + NADP+ <=> 2-Oxoglutarate + CO2 + NADPH + H+ (R00267, EC 1.1.1.42). Catalysed by isocitrate dehydrogenase: EUBELI_01275.

Ornithine biosynthesis, glutamate => ornithine (module M00028, complete in this genome)
(1) L-Glutamate => N-Acetyl-L-glutamate. Acetyl-CoA + L-Glutamate <=> CoA + N-Acetyl-L-glutamate (R00259, EC 2.3.1.1). Catalysed by glutamate N-acetyltransferase / amino-acid N-acetyltransferase: EUBELI_00594.
(2) N-Acetyl-L-glutamate => N-Acetyl-L-glutamate 5-phosphate. ATP + N-Acetyl-L-glutamate <=> ADP + N-Acetyl-L-glutamate 5-phosphate (R02649, EC 2.7.2.8). Catalysed by acetylglutamate kinase: EUBELI_00595.
(3) N-Acetyl-L-glutamate 5-phosphate => N-Acetyl-L-glutamate 5-semialdehyde. N-Acetyl-L-glutamate 5-semialdehyde + Orthophosphate + NADP+ <=> N-Acetyl-L-glutamate 5-phosphate + NADPH + H+ (R03443, EC 1.2.1.38). Catalysed by N-acetyl-gamma-glutamyl-phosphate reductase: EUBELI_00593.
(4) N-Acetyl-L-glutamate 5-semialdehyde => N-Acetylornithine. N-Acetylornithine + 2-Oxoglutarate <=> N-Acetyl-L-glutamate 5-semialdehyde + L-Glutamate (R02283, EC 2.6.1.11). Catalysed by acetylornithine/N-succinyldiaminopimelate aminotransferase: EUBELI_00596.
(5) N-Acetylornithine => L-Ornithine. N-Acetylornithine + L-Glutamate <=> L-Ornithine + N-Acetyl-L-glutamate (R02282, EC 2.3.1.35). Catalysed by glutamate N-acetyltransferase / amino-acid N-acetyltransferase: EUBELI_00594.

Leucine biosynthesis, 2-oxoisovalerate => 2-oxoisocaproate (module M00432, complete in this genome)
(1) 3-Methyl-2-oxobutanoic acid + Acetyl-CoA => alpha-Isopropylmalate. alpha-Isopropylmalate + CoA <=> Acetyl-CoA + 3-Methyl-2-oxobutanoic acid + H2O (R01213, EC 2.3.3.13). Catalysed by 2-isopropylmalate synthase: EUBELI_01226.
(2) alpha-Isopropylmalate => (2R,3S)-3-Isopropylmalate. alpha-Isopropylmalate <=> 2-Isopropylmaleate + H2O (R03968, EC 4.2.1.33). Catalysed by 3-isopropylmalate/(R)-2-methylmalate dehydratase large subunit: EUBELI_01366, EUBELI_01368; 3-isopropylmalate/(R)-2-methylmalate dehydratase small subunit: EUBELI_01367. Then: (2R,3S)-3-Isopropylmalate <=> 2-Isopropylmaleate + H2O (R04001, EC 4.2.1.33). Catalysed by 3-isopropylmalate/(R)-2-methylmalate dehydratase large subunit: EUBELI_01366, EUBELI_01368; 3-isopropylmalate/(R)-2-methylmalate dehydratase small subunit: EUBELI_01367.
(3) (2R,3S)-3-Isopropylmalate => 4-Methyl-2-oxopentanoate. (2R,3S)-3-Isopropylmalate + NAD+ <=> (2S)-2-Isopropyl-3-oxosuccinate + NADH + H+ (R04426, EC 1.1.1.85). Catalysed by 3-isopropylmalate dehydrogenase: EUBELI_00761. Then: 4-Methyl-2-oxopentanoate + CO2 <=> (2S)-2-Isopropyl-3-oxosuccinate (R01652). Non-enzymatic.

Isoleucine biosynthesis, pyruvate => 2-oxobutanoate (module M00535, partly present)
(1) Pyruvate => (R)-2-Methylmalate. Reaction R07399. No gene is listed for this step.
(2) (R)-2-Methylmalate => 2-Methylmaleate. (R)-2-Methylmalate <=> 2-Methylmaleate + H2O (R03896, EC 4.2.1.35). Catalysed by 3-isopropylmalate/(R)-2-methylmalate dehydratase large subunit: EUBELI_01366, EUBELI_01368; 3-isopropylmalate/(R)-2-methylmalate dehydratase small subunit: EUBELI_01367.
(3) 2-Methylmaleate => D-erythro-3-Methylmalate. 2-Methylmaleate + H2O <=> D-erythro-3-Methylmalate (R03898, EC 4.2.1.35). Catalysed by 3-isopropylmalate/(R)-2-methylmalate dehydratase large subunit: EUBELI_01366, EUBELI_01368; 3-isopropylmalate/(R)-2-methylmalate dehydratase small subunit: EUBELI_01367.
(4) D-erythro-3-Methylmalate => 2-Oxobutanoate. 2-Oxobutanoate + CO2 + NADH + H+ <=> D-erythro-3-Methylmalate + NAD+ (R00994, EC 1.1.1.85). Catalysed by 3-isopropylmalate dehydrogenase: EUBELI_00761.

Further reactions
* L-Aspartate => 4-Phospho-L-aspartate. ATP + L-Aspartate <=> ADP + 4-Phospho-L-aspartate (R00480, EC 2.7.2.4). Catalysed by aspartate kinase: EUBELI_00371.
* 4-Phospho-L-aspartate => L-Aspartate 4-semialdehyde. L-Aspartate 4-semialdehyde + Orthophosphate + NADP+ <=> 4-Phospho-L-aspartate + NADPH + H+ (R02291, EC 1.2.1.11). Catalysed by aspartate-semialdehyde dehydrogenase: EUBELI_01248.
* Links 2-Oxoglutarate + L-Phenylalanine and L-Glutamate + Phenylpyruvate. L-Phenylalanine + 2-Oxoglutarate <=> Phenylpyruvate + L-Glutamate (R00694, EC 2.6.1.1). Catalysed by aspartate aminotransferase: EUBELI_00628.
* Links 2-Oxoglutarate + L-Tyrosine and L-Glutamate + 3-(4-Hydroxyphenyl)pyruvate. L-Tyrosine + 2-Oxoglutarate <=> 3-(4-Hydroxyphenyl)pyruvate + L-Glutamate (R00734, EC 2.6.1.1). Catalysed by aspartate aminotransferase: EUBELI_00628.
* 2-Oxoadipate <=> L-2-Aminoadipate. L-2-Aminoadipate + 2-Oxoglutarate <=> 2-Oxoadipate + L-Glutamate (R01939, EC 2.6.1.39). Catalysed by 2-aminoadipate transaminase: EUBELI_00180.
* Pyruvate => Acetyl-CoA. 2 Reduced ferredoxin + Acetyl-CoA + CO2 + 2 H+ <=> 2 Oxidized ferredoxin + Pyruvate + CoA (R01196, EC 1.2.7.1). Catalysed by pyruvate-ferredoxin/flavodoxin oxidoreductase: EUBELI_00741.
* Pyruvate => Acetyl-CoA. Pyruvate + CoA + Oxidized flavodoxin <=> Acetyl-CoA + CO2 + Reduced flavodoxin (R10866, EC 1.2.8.1). Catalysed by pyruvate-ferredoxin/flavodoxin oxidoreductase: EUBELI_00741.
* 2-Oxobutanoate <=> (S)-2-Aminobutanoate. (S)-2-Aminobutanoate + 2-Oxoglutarate <=> 2-Oxobutanoate + L-Glutamate (R10991, EC 2.6.1.42). Catalysed by branched-chain amino acid aminotransferase: EUBELI_01912.
* Oxaloacetate <=> L-Aspartate. L-Aspartate + 2-Oxoglutarate <=> Oxaloacetate + L-Glutamate (R00355, EC 2.6.1.1). Catalysed by aspartate aminotransferase: EUBELI_00628.
* alpha-Isopropylmalate => (2R,3S)-3-Isopropylmalate. (2R,3S)-3-Isopropylmalate <=> alpha-Isopropylmalate (R10170, EC 4.2.1.33). Catalysed by 3-isopropylmalate/(R)-2-methylmalate dehydratase large subunit: EUBELI_01366, EUBELI_01368; 3-isopropylmalate/(R)-2-methylmalate dehydratase small subunit: EUBELI_01367.
* (2R,3S)-3-Isopropylmalate => 4-Methyl-2-oxopentanoate. (2R,3S)-3-Isopropylmalate + NAD+ <=> 4-Methyl-2-oxopentanoate + CO2 + NADH + H+ (R10052, EC 1.1.1.85). Catalysed by 3-isopropylmalate dehydrogenase: EUBELI_00761.
* 4-Methyl-2-oxopentanoate <=> L-Leucine. L-Leucine + 2-Oxoglutarate <=> 4-Methyl-2-oxopentanoate + L-Glutamate (R01090, EC 2.6.1.42). Catalysed by branched-chain amino acid aminotransferase: EUBELI_01912.
* L-Alanine <=> Pyruvate. L-Alanine + Glyoxylate <=> Pyruvate + Glycine (R00369, EC 2.6.1.-). Catalysed by 2-aminoadipate transaminase: EUBELI_00180.
* 2-(2'-Methylthio)ethylmalic acid <=> 3-(2'-Methylthio)ethylmalic acid (R08620, EC 4.2.1.170). Catalysed by 3-isopropylmalate/(R)-2-methylmalate dehydratase large subunit: EUBELI_01366, EUBELI_01368.
* Links 2-Oxo-5-methylthiopentanoic acid and Homomethionine. 2-Oxo-5-methylthiopentanoic acid + L-Amino acid <=> Homomethionine + 2-Oxo acid (R08622, EC 2.6.1.-). Catalysed by branched-chain amino acid aminotransferase: EUBELI_01912.
* 2-(3'-Methylthio)propylmalic acid <=> 3-(3'-Methylthio)propylmalic acid (R08624, EC 4.2.1.170). Catalysed by 3-isopropylmalate/(R)-2-methylmalate dehydratase large subunit: EUBELI_01366, EUBELI_01368.
* Links 2-Oxo-6-methylthiohexanoic acid and Dihomomethionine. 2-Oxo-6-methylthiohexanoic acid + L-Amino acid <=> Dihomomethionine + 2-Oxo acid (R08626, EC 2.6.1.-). Catalysed by branched-chain amino acid aminotransferase: EUBELI_01912.
* 2-(4'-Methylthio)butylmalic acid <=> 3-(4'-Methylthio)butylmalic acid (R08628, EC 4.2.1.170). Catalysed by 3-isopropylmalate/(R)-2-methylmalate dehydratase large subunit: EUBELI_01366, EUBELI_01368.
* 2-(5'-Methylthio)pentylmalic acid <=> 3-(5'-Methylthio)pentylmalic acid (R08634, EC 4.2.1.170). Catalysed by 3-isopropylmalate/(R)-2-methylmalate dehydratase large subunit: EUBELI_01366, EUBELI_01368.
* 2-(6'-Methylthio)hexylmalic acid <=> 3-(6'-Methylthio)hexylmalic acid (R08641, EC 4.2.1.170). Catalysed by 3-isopropylmalate/(R)-2-methylmalate dehydratase large subunit: EUBELI_01366, EUBELI_01368.
* 2-(7'-Methylthio)heptylmalic acid <=> 3-(7'-Methylthio)heptylmalic acid (R08645, EC 4.2.1.170). Catalysed by 3-isopropylmalate/(R)-2-methylmalate dehydratase large subunit: EUBELI_01366, EUBELI_01368.

Modules complete in this genome
* Valine/isoleucine biosynthesis, pyruvate => valine / 2-oxobutanoate => isoleucine (M00019)
* Ornithine biosynthesis, glutamate => ornithine (M00028)
* Citrate cycle, first carbon oxidation, oxaloacetate => 2-oxoglutarate (M00010)
* Leucine biosynthesis, 2-oxoisovalerate => 2-oxoisocaproate (M00432)
* Pyruvate oxidation, pyruvate => acetyl-CoA (M00307)
